One subsystem of AB141P03_SEED_model (joshamilton/Hamilton_acI_2017), a genome-scale metabolic model of an organism or community that the file does not name: 4 reactions and 2 genes.
The model file names no subsystems; reactions are grouped by the subsystem or pathway that their identifiers have in BiGG, VMH, KEGG or MetaCyc, so a group may be only a fragment of its pathway.

reaction | equation | compartment | EC | gene rule | PMID
sn-Glycero-3-phosphoethanolamine glycerophosphohydrolase | H2O + Glycerophosphoethanolamine -> Aminoethanol + Glycerol-3-phosphate | cytosol_0 | 3.1.4.2 | AB141P03_CDS_973 | -
sn-Glycerol-3-phosphate:NADP+ 2-oxidoreductase | NADP + Glycerol-3-phosphate <-> H+ + Glycerone-phosphate + NADPH | cytosol_0 | 1.1.1.261 | AB141P03_CDS_1089 | -
sn-Glycerol-3-phosphate:NAD+ 2-oxidoreductase | Glycerol-3-phosphate + NAD <-> H+ + NADH + Glycerone-phosphate | cytosol_0 | 1.1.1.8 | AB141P03_CDS_1089 | -
sn-Glycero-3-phosphocholine glycerophosphohydrolase | Glycerophosphocholine + H2O -> Glycerol-3-phosphate + Choline | cytosol_0 | 3.1.4.2 | AB141P03_CDS_973 | -

Subsystem: Glycerophospholipid metabolism